Nicotinate and nicotinamide metabolism in Aminobacterium colombiense DSM 12261
Subsystem of KBase model GCF_000025885.1, a genome-scale metabolic model of Aminobacterium colombiense DSM 12261. It holds 12 reactions and 7 genes.
The model file names no subsystems; reactions are grouped by the subsystem or pathway that their identifiers have in BiGG, VMH, KEGG or MetaCyc, so a group may be only a fragment of its pathway.

1. Nicotinamide ribonucleotide phosphohydrolase (rxn01670_c0), EC 3.1.3.5
   H2O + Nicotinamide ribonucleotide => Phosphate + N-Ribosylnicotinamide  (cytosol)
   Genes: AMICO_RS08020
   KEGG R02323

2. N-Ribosylnicotinamide:orthophosphate ribosyltransferase (rxn01646_c0), EC 2.4.2.1
   Phosphate + N-Ribosylnicotinamide <=> H+ + Nicotinamide + Ribose 1-phosphate  (cytosol)
   Genes: AMICO_RS05185
   KEGG R02294

3. Nicotinamide amidohydrolase (rxn00938_c0), EC 3.5.1.19, 3.5.1.4
   H2O + Nicotinamide => NH3 + Niacin  (cytosol)
   Genes: pncA [AMICO_RS06360]
   KEGG R01268

4. Nicotinate D-ribonucleoside:orthophosphate ribosyltransferase (rxn01647_c0), EC 2.4.2.1
   Phosphate + Nicotinate D-ribonucleoside <=> H+ + Niacin + Ribose 1-phosphate  (cytosol)
   Genes: AMICO_RS05185
   KEGG R02295

5. Nicotinate D-ribonucleotide:diphosphate phosphoribosyltransferase (rxn01265_c0), EC 2.4.2.11
   PPi + Nicotinate ribonucleotide <=> PRPP + Niacin  (cytosol)
   Genes: AMICO_RS01465
   KEGG R01724

6. Nicotinate-nucleotide:pyrophosphate phosphoribosyltransferase (carboxylating) (rxn02402_c0), EC 2.4.2.19
   H+ + PRPP + Quinolinate => CO2 + PPi + Nicotinate ribonucleotide  (cytosol)
   KEGG R03348

7. Nicotinate D-ribonucleotide phosphohydrolase (rxn02400_c0), EC 3.1.3.5
   H2O + Nicotinate ribonucleotide => Phosphate + Nicotinate D-ribonucleoside  (cytosol)
   Genes: AMICO_RS08020
   KEGG R03346

8. ATP:nicotinamide-nucleotide adenylyltransferase (rxn02155_c0), EC 2.7.7.1, 2.7.7.18
   ATP + Nicotinate ribonucleotide <=> PPi + Deamido-NAD  (cytosol)
   Genes: nadD [AMICO_RS04295]
   KEGG R03005

9. deamido-NAD+:ammonia ligase (AMP-forming) (rxn00138_c0), EC 6.3.1.5, 6.3.5.1
   ATP + NH3 + Deamido-NAD => NAD + PPi + AMP + 2 H+  (cytosol)
   Genes: nadE [AMICO_RS04425]
   KEGG R00189

10. ATP:NAD+ 2'-phosphotransferase (rxn00077_c0), EC 2.7.1.23
   ATP + NAD <=> NADP + ADP + H+  (cytosol)
   Genes: AMICO_RS04325
   KEGG R00104

11. L-aspartate:oxygen oxidoreductase (rxn00338_c0), EC 1.4.3.16
   O2 + L-Aspartate => H2O2 + H+ + Iminoaspartate  (cytosol)
   KEGG R00481

12. glycerone phosphate:iminosuccinate alkyltransferase (cyclizing) (rxn02988_c0), EC 2.5.1.72
   Glycerone-phosphate + Iminoaspartate => 2 H2O + Phosphate + Quinolinate  (cytosol)
   KEGG R04292

Genes: AMICO_RS08020, pncA, nadD, AMICO_RS05185, AMICO_RS01465, AMICO_RS04325, nadE